# Metabolic pathways - Bordetella parapertussis Bpp5 (part 4 of 8)
KEGG pathway bpar01100
Organism: Bordetella parapertussis Bpp5 (Prokaryotes > Bacteria > Betaproteobacteria > Bordetella)
The steps and any description are KEGG's general ones. This genome's genes are matched to them by orthology.
Only part of this genome's gene assignments is listed here.

[Methionine biosynthesis, aspartate => homoserine => methionine (module M00017, partly present)]
2) 4-Phospho-L-aspartate <=> L-Aspartate 4-semialdehyde. Reaction R02291 (asd), as in step 2 of module M00016.
3) L-Aspartate 4-semialdehyde <=> L-Homoserine. Reaction R01773 (BN117_1804), as in step 3 of module M00018. Alternatively: Reaction R01775 (BN117_1804), as in step 3 of module M00018.
4) L-Homoserine <=> O-Succinyl-L-homoserine. Succinyl-CoA + L-Homoserine <=> CoA + O-Succinyl-L-homoserine (R01777, EC 2.3.1.46). Catalysed by homoserine O-acetyltransferase/O-succinyltransferase: metX (BN117_4155).
5) O-Succinyl-L-homoserine <=> L-Cystathionine. Reaction R03260.
6) From the product of step 3: L-Homoserine <=> O-Phospho-L-homoserine. Reaction R01771 (thrB), as in step 4 of module M00018.
7) O-Phospho-L-homoserine <=> L-Cystathionine. Reaction R13363.
8) L-Cystathionine <=> L-Homocysteine. L-Cystathionine + H2O <=> L-Homocysteine + Ammonia + Pyruvate (R01286, EC 4.4.1.13). Catalysed by cysteine-S-conjugate beta-lyase: metC (BN117_1304), metC (BN117_3378), metC (BN117_4488).
9) L-Homocysteine <=> L-Methionine. 5-Methyltetrahydrofolate + L-Homocysteine <=> Tetrahydrofolate + L-Methionine (R00946, EC 2.1.1.13). Catalysed by 5-methyltetrahydrofolate--homocysteine methyltransferase: metH (BN117_4057). Alternatively: 5-Methyltetrahydropteroyltri-L-glutamate + L-Homocysteine <=> Tetrahydropteroyltri-L-glutamate + L-Methionine (R04405, EC 2.1.1.14). Catalysed by 5-methyltetrahydropteroyltriglutamate--homocysteine methyltransferase: metE (BN117_1958).

[Photorespiration (module M00532, partly present)]
1) D-Ribulose 1,5-bisphosphate <=> 2-Phosphoglycolate + 3-Phospho-D-glycerate. Reaction R03140.
2) 2-Phosphoglycolate <=> Glycolate. 2-Phosphoglycolate + H2O <=> Glycolate + Orthophosphate (R01334, EC 3.1.3.18). Catalysed by phosphoglycolate phosphatase: BN117_0245, BN117_3280, gph (BN117_4225).
3) Glycolate + Oxygen <=> Glyoxylate + Hydrogen peroxide (R00475, EC 1.1.3.15). Catalysed by glycolate dehydrogenase FAD-linked subunit: glcD (BN117_1817); glycolate dehydrogenase FAD-binding subunit: glcE (BN117_1818); glycolate dehydrogenase iron-sulfur subunit: glcF (BN117_1819).
4) Hydrogen peroxide => Oxygen. 2 Hydrogen peroxide <=> Oxygen + 2 H2O (R00009, EC 1.11.1.6). Catalysed by catalase: katA (BN117_4539).
5) From the product of step 3: Glyoxylate + L-Glutamate <=> 2-Oxoglutarate + Glycine. Glycine + 2-Oxoglutarate <=> Glyoxylate + L-Glutamate (R00372, EC 2.6.1.44, 2.6.1.-). Catalysed by alanine-glyoxylate transaminase / serine-glyoxylate transaminase / serine-pyruvate transaminase: BN117_4271; 2-aminoadipate transaminase: BN117_0235.
* Alternative to step 5: Glyoxylate <=> Glycine. L-Alanine + Glyoxylate <=> Pyruvate + Glycine (R00369, EC 2.6.1.44, 2.6.1.-). Catalysed by alanine-glyoxylate transaminase / serine-glyoxylate transaminase / serine-pyruvate transaminase: BN117_4271; 2-aminoadipate transaminase: BN117_0235.
6) Glycine <=> L-Serine. 5,10-Methylenetetrahydrofolate + Glycine + H2O <=> Tetrahydrofolate + L-Serine (R00945, EC 2.1.2.1). Catalysed by glycine hydroxymethyltransferase: glyA (BN117_3949).
7) L-Serine + Glyoxylate <=> Hydroxypyruvate + Glycine (R00588, EC 2.6.1.45). Catalysed by alanine-glyoxylate transaminase / serine-glyoxylate transaminase / serine-pyruvate transaminase: BN117_4271.
8) Hydroxypyruvate <=> D-Glycerate. D-Glycerate + NAD+ <=> Hydroxypyruvate + NADH + H+ (R01388, EC 1.1.1.81). Catalysed by glyoxylate/hydroxypyruvate reductase: BN117_0420. Alternatively: D-Glycerate + NADP+ <=> Hydroxypyruvate + NADPH + H+ (R01392, EC 1.1.1.79, 1.1.1.81). Catalysed by glyoxylate/hydroxypyruvate reductase: BN117_0420.
9) D-Glycerate <=> 3-Phospho-D-glycerate. Reaction R01514.
10) From the product of step 7: Glycine <=> Ammonia. Reaction R01221 (gcvP, lpdA, BN117_2745, odhL, gcvT, gcvH), as in step 4 of module M00621.

[Riboflavin biosynthesis, plants and bacteria, GTP => riboflavin/FMN/FAD (module M00125, partly present)]
1) GTP <=> 2,5-Diamino-6-(5-phospho-D-ribosylamino)pyrimidin-4(3H)-one. GTP + 4 H2O <=> Formate + 2,5-Diamino-6-(5-phospho-D-ribosylamino)pyrimidin-4(3H)-one + 2 Orthophosphate (R00425, EC 3.5.4.25). Catalysed by 3,4-dihydroxy 2-butanone 4-phosphate synthase / GTP cyclohydrolase II: ribB (BN117_0896).
2) 2,5-Diamino-6-(5-phospho-D-ribosylamino)pyrimidin-4(3H)-one <=> 5-Amino-6-(5'-phosphoribosylamino)uracil. 2,5-Diamino-6-(5-phospho-D-ribosylamino)pyrimidin-4(3H)-one + H2O <=> 5-Amino-6-(5'-phosphoribosylamino)uracil + Ammonia (R03459, EC 3.5.4.26). Catalysed by diaminohydroxyphosphoribosylaminopyrimidine deaminase / 5-amino-6-(5-phosphoribosylamino)uracil reductase: BN117_3945.
3) 5-Amino-6-(5'-phosphoribosylamino)uracil <=> 5-Amino-6-(5'-phospho-D-ribitylamino)uracil. 5-Amino-6-(5'-phospho-D-ribitylamino)uracil + NADP+ <=> 5-Amino-6-(5'-phosphoribosylamino)uracil + NADPH + H+ (R03458, EC 1.1.1.193). Catalysed by diaminohydroxyphosphoribosylaminopyrimidine deaminase / 5-amino-6-(5-phosphoribosylamino)uracil reductase: BN117_3945.
4) 5-Amino-6-(5'-phospho-D-ribitylamino)uracil <=> 5-Amino-6-(1-D-ribitylamino)uracil. Reaction R07280.
5) New starting compound: D-Ribulose 5-phosphate <=> L-3,4-Dihydroxybutan-2-one 4-phosphate. D-Ribulose 5-phosphate <=> L-3,4-Dihydroxybutan-2-one 4-phosphate + Formate (R07281, EC 4.1.99.12). Catalysed by 3,4-dihydroxy 2-butanone 4-phosphate synthase: ribB (BN117_4518); 3,4-dihydroxy 2-butanone 4-phosphate synthase / GTP cyclohydrolase II: ribB.
6) 5-Amino-6-(1-D-ribitylamino)uracil + L-3,4-Dihydroxybutan-2-one 4-phosphate <=> 6,7-Dimethyl-8-(D-ribityl)lumazine. 5-Amino-6-(1-D-ribitylamino)uracil + L-3,4-Dihydroxybutan-2-one 4-phosphate <=> 6,7-Dimethyl-8-(D-ribityl)lumazine + 2 H2O + Orthophosphate (R04457, EC 2.5.1.78). Catalysed by 6,7-dimethyl-8-ribityllumazine synthase: ribH (BN117_0897).
7) 6,7-Dimethyl-8-(D-ribityl)lumazine <=> Riboflavin. 2 6,7-Dimethyl-8-(D-ribityl)lumazine <=> Riboflavin + 5-Amino-6-(1-D-ribitylamino)uracil (R00066, EC 2.5.1.9). Catalysed by riboflavin synthase: ribE (BN117_3709).
8) Riboflavin <=> FMN. ATP + Riboflavin <=> ADP + FMN (R00549, EC 2.7.1.26). Catalysed by riboflavin kinase / FMN adenylyltransferase: ribF (BN117_2053).
9) FMN <=> FAD. ATP + FMN <=> Diphosphate + FAD (R00161, EC 2.7.7.2). Catalysed by riboflavin kinase / FMN adenylyltransferase: ribF.

[KDO2-lipid A biosynthesis, Raetz pathway, LpxL-LpxM type (module M00060, partly present)]
1) UDP-N-acetyl-alpha-D-glucosamine <=> UDP-3-O-(3-hydroxytetradecanoyl)-N-acetylglucosamine. (3R)-3-Hydroxytetradecanoyl-[acyl-carrier protein] + UDP-N-acetyl-alpha-D-glucosamine <=> Acyl-carrier protein + UDP-3-O-(3-hydroxytetradecanoyl)-N-acetylglucosamine (R04567, EC 2.3.1.129). Catalysed by UDP-N-acetylglucosamine acyltransferase: lpxA (BN117_2450).
2) UDP-3-O-(3-hydroxytetradecanoyl)-N-acetylglucosamine <=> UDP-3-O-(3-hydroxytetradecanoyl)-D-glucosamine. UDP-3-O-(3-hydroxytetradecanoyl)-N-acetylglucosamine + H2O <=> UDP-3-O-(3-hydroxytetradecanoyl)-D-glucosamine + Acetate (R04587, EC 3.5.1.108). Catalysed by UDP-3-O-[3-hydroxymyristoyl] N-acetylglucosamine deacetylase: lpxC (BN117_0938).
3) UDP-3-O-(3-hydroxytetradecanoyl)-D-glucosamine <=> UDP-2,3-bis(3-hydroxytetradecanoyl)glucosamine. UDP-3-O-(3-hydroxytetradecanoyl)-D-glucosamine + (3R)-3-Hydroxytetradecanoyl-[acyl-carrier protein] <=> UDP-2,3-bis(3-hydroxytetradecanoyl)glucosamine + Acyl-carrier protein (R04550, EC 2.3.1.191). Catalysed by UDP-3-O-[3-hydroxymyristoyl] glucosamine N-acyltransferase: lpxD (BN117_2448).
4) UDP-2,3-bis(3-hydroxytetradecanoyl)glucosamine <=> Lipid X. UDP-2,3-bis(3-hydroxytetradecanoyl)glucosamine + H2O <=> UMP + Lipid X (R04549, EC 3.6.1.54). Catalysed by UDP-2,3-diacylglucosamine hydrolase: lpxH (BN117_1435).
5) UDP-2,3-bis(3-hydroxytetradecanoyl)glucosamine + Lipid X <=> Lipid A disaccharide. UDP-2,3-bis(3-hydroxytetradecanoyl)glucosamine + Lipid X <=> UDP + Lipid A disaccharide (R04606, EC 2.4.1.182). Catalysed by lipid-A-disaccharide synthase: lpxB (BN117_2451).
6) Lipid A disaccharide <=> 2,3,2'3'-Tetrakis(3-hydroxytetradecanoyl)-D-glucosaminyl-1,6-beta-D-glucosamine 1,4'-bisphosphate. ATP + Lipid A disaccharide <=> ADP + 2,3,2'3'-Tetrakis(3-hydroxytetradecanoyl)-D-glucosaminyl-1,6-beta-D-glucosamine 1,4'-bisphosphate (R04657, EC 2.7.1.130). Catalysed by tetraacyldisaccharide 4'-kinase: BN117_1888.
7) 2,3,2'3'-Tetrakis(3-hydroxytetradecanoyl)-D-glucosaminyl-1,6-beta-D-glucosamine 1,4'-bisphosphate <=> 3-Deoxy-D-manno-octulosonyl-lipid IV(A). 2,3,2'3'-Tetrakis(3-hydroxytetradecanoyl)-D-glucosaminyl-1,6-beta-D-glucosamine 1,4'-bisphosphate + CMP-3-deoxy-D-manno-octulosonate <=> 3-Deoxy-D-manno-octulosonyl-lipid IV(A) + CMP (R04658, EC 2.4.99.12). Catalysed by 3-deoxy-D-manno-octulosonic-acid transferase: kdtA (BN117_0155).
8) 3-Deoxy-D-manno-octulosonyl-lipid IV(A) <=> KDO2-lipid IVA. 3-Deoxy-D-manno-octulosonyl-lipid IV(A) + CMP-3-deoxy-D-manno-octulosonate <=> KDO2-lipid IVA + CMP (R05074, EC 2.4.99.13). Catalysed by 3-deoxy-D-manno-octulosonic-acid transferase: kdtA.
9) KDO2-lipid IVA <=> Lauroyl-KDO2-lipid IV(A). Reaction R05146.
10) Lauroyl-KDO2-lipid IV(A) <=> KDO2-lipid A. Reaction R05075.

[Glycolysis (Embden-Meyerhof pathway), glucose => pyruvate (module M00001, partly present)]
1) alpha-D-Glucose <=> alpha-D-Glucose 6-phosphate. Reaction R01786 or R02189 or R09085.
2) alpha-D-Glucose 6-phosphate <=> D-Fructose 6-phosphate (R13199, EC 5.3.1.9). Catalysed by glucose-6-phosphate isomerase: pgi (BN117_0830).
3) D-Fructose 6-phosphate <=> D-Fructose 1,6-bisphosphate. Reaction R00756 or R05805.
4) D-Fructose 1,6-bisphosphate <=> Glycerone phosphate + D-Glyceraldehyde 3-phosphate. Reaction R01068 (fba), as in step 7 of module M00003.
5) Glycerone phosphate <=> D-Glyceraldehyde 3-phosphate. Reaction R01015 (tpiA), as in step 6 of module M00003.
6) D-Glyceraldehyde 3-phosphate <=> 3-Phospho-D-glyceroyl phosphate. Reaction R01061 (hexC), as in step 5 of module M00003.
7) 3-Phospho-D-glyceroyl phosphate <=> 3-Phospho-D-glycerate. Reaction R01512 (pgk), as in step 4 of module M00003.
8) 3-Phospho-D-glycerate <=> 2-Phospho-D-glycerate. Reaction R01518 (gpmA, gpmB), as in step 3 of module M00003.
9) 2-Phospho-D-glycerate <=> Phosphoenolpyruvate. Reaction R00658 (eno), as in step 2 of module M00003.
10) Phosphoenolpyruvate <=> Pyruvate. ATP + Pyruvate <=> ADP + Phosphoenolpyruvate (R00200, EC 2.7.1.40). Catalysed by pyruvate kinase: pykA (BN117_1014).

[C5 isoprenoid biosynthesis, non-mevalonate pathway (module M00096, partly present)]
1) D-Glyceraldehyde 3-phosphate + Pyruvate <=> 1-Deoxy-D-xylulose 5-phosphate. Pyruvate + D-Glyceraldehyde 3-phosphate <=> 1-Deoxy-D-xylulose 5-phosphate + CO2 (R05636, EC 2.2.1.7). Catalysed by 1-deoxy-D-xylulose-5-phosphate synthase: dxs (BN117_1789).
2) 1-Deoxy-D-xylulose 5-phosphate <=> 2-C-Methyl-D-erythritol 4-phosphate. 2-C-Methyl-D-erythritol 4-phosphate + NADP+ <=> 1-Deoxy-D-xylulose 5-phosphate + NADPH + H+ (R05688, EC 1.1.1.267). Catalysed by 1-deoxy-D-xylulose-5-phosphate reductoisomerase: dxr (BN117_2444).
3) 2-C-Methyl-D-erythritol 4-phosphate <=> 4-(Cytidine 5'-diphospho)-2-C-methyl-D-erythritol. 2-C-Methyl-D-erythritol 4-phosphate + CTP <=> 4-(Cytidine 5'-diphospho)-2-C-methyl-D-erythritol + Diphosphate (R05633, EC 2.7.7.60). Catalysed by 2-C-methyl-D-erythritol 4-phosphate cytidylyltransferase: ispD (BN117_3330).
4) 4-(Cytidine 5'-diphospho)-2-C-methyl-D-erythritol <=> 2-Phospho-4-(cytidine 5'-diphospho)-2-C-methyl-D-erythritol. 4-(Cytidine 5'-diphospho)-2-C-methyl-D-erythritol + ATP <=> 2-Phospho-4-(cytidine 5'-diphospho)-2-C-methyl-D-erythritol + ADP (R05634, EC 2.7.1.148). Catalysed by 4-diphosphocytidyl-2-C-methyl-D-erythritol kinase: ispE (BN117_0846).
5) 2-Phospho-4-(cytidine 5'-diphospho)-2-C-methyl-D-erythritol <=> 2-C-Methyl-D-erythritol 2,4-cyclodiphosphate. 2-Phospho-4-(cytidine 5'-diphospho)-2-C-methyl-D-erythritol <=> 2-C-Methyl-D-erythritol 2,4-cyclodiphosphate + CMP (R05637, EC 4.6.1.12). Catalysed by 2-C-methyl-D-erythritol 2,4-cyclodiphosphate synthase: ispF (BN117_3329).
6) 2-C-Methyl-D-erythritol 2,4-cyclodiphosphate <=> 1-Hydroxy-2-methyl-2-butenyl 4-diphosphate. 2-C-Methyl-D-erythritol 2,4-cyclodiphosphate + 2 Reduced ferredoxin <=> 1-Hydroxy-2-methyl-2-butenyl 4-diphosphate + H2O + 2 Oxidized ferredoxin (R08689, EC 1.17.7.1). Catalysed by (E)-4-hydroxy-3-methylbut-2-enyl-diphosphate synthase: ispG (BN117_2928). Alternatively: 1-Hydroxy-2-methyl-2-butenyl 4-diphosphate + H2O + Oxidized flavodoxin <=> 2-C-Methyl-D-erythritol 2,4-cyclodiphosphate + Reduced flavodoxin (R10859, EC 1.17.7.3). Catalysed by (E)-4-hydroxy-3-methylbut-2-enyl-diphosphate synthase: ispG.
7) 1-Hydroxy-2-methyl-2-butenyl 4-diphosphate <=> Isopentenyl diphosphate. 1-Hydroxy-2-methyl-2-butenyl 4-diphosphate + 2 Reduced ferredoxin + 2 H+ <=> Isopentenyl diphosphate + 2 Oxidized ferredoxin + H2O (R05884, EC 1.17.7.4). Catalysed by 4-hydroxy-3-methylbut-2-en-1-yl diphosphate reductase: lytB (BN117_3009).
8) Isopentenyl diphosphate <=> Dimethylallyl diphosphate. Reaction R01123.

[Methylaspartate cycle (module M00740, partly present)]
1) Oxaloacetate + Acetyl-CoA <=> Citrate. Reaction R00351 (gltA, prpC), as in step 1 of module M00009.
2) Citrate <=> cis-Aconitate. Reaction R01325 (acnA), as in step 2 of module M00009.
3) cis-Aconitate <=> Isocitrate. Reaction R01900 (acnA), as in step 2 of module M00009.
4) Isocitrate <=> Oxalosuccinate. Reaction R01899 (icdA), as in step 3 of module M00009.
5) Oxalosuccinate <=> 2-Oxoglutarate. Reaction R00268 (icdA), as in step 3 of module M00009.
6) 2-Oxoglutarate <=> L-Glutamate. L-Glutamate + NADP+ + H2O <=> 2-Oxoglutarate + Ammonia + NADPH + H+ (R00248, EC 1.4.1.13, 1.4.1.3, 1.4.1.4). Catalysed by glutamate dehydrogenase (NAD(P)+): gdhA (BN117_2479); glutamate dehydrogenase (NADP+): gdhA (BN117_4136); glutamate synthase (NADPH) large chain: gltB (BN117_4386); glutamate synthase (NADPH) small chain: BN117_4387.
7) L-Glutamate <=> L-threo-3-Methylaspartate. Reaction R00262.
8) L-threo-3-Methylaspartate <=> Mesaconate. L-threo-3-Methylaspartate <=> Mesaconate + Ammonia (R03696, EC 4.3.1.2). Catalysed by methylaspartate ammonia-lyase: BN117_3385, BN117_3938.
9) Mesaconate <=> 2-Methylfumaryl-CoA. Reaction R10904.
10) 2-Methylfumaryl-CoA <=> L-erythro-3-Methylmalyl-CoA. Reaction R05076.
11) L-erythro-3-Methylmalyl-CoA <=> Glyoxylate. Reaction R00934.
12) Glyoxylate + Acetyl-CoA <=> L-Malyl-CoA. Reaction R00473.
13) L-Malyl-CoA <=> (S)-Malate. Reaction R10612.
14) (S)-Malate <=> Oxaloacetate. Reaction R00342 (mdH), as in step 10 of module M00009.

[De novo pyrimidine biosynthesis, glutamine (+ PRPP) => UMP (module M00051, partly present)]
1) L-Glutamine <=> Carbamoyl phosphate. 2 ATP + L-Glutamine + HCO3- + H2O <=> 2 ADP + Orthophosphate + L-Glutamate + Carbamoyl phosphate (R00575, EC 6.3.5.5). Catalysed by carbamoyl-phosphate synthase large subunit: carB (BN117_3421); carbamoyl-phosphate synthase small subunit: carA (BN117_3422).
2) Carbamoyl phosphate <=> N-Carbamoyl-L-aspartate. Carbamoyl phosphate + L-Aspartate <=> Orthophosphate + N-Carbamoyl-L-aspartate (R01397, EC 2.1.3.2). Catalysed by aspartate carbamoyltransferase catalytic subunit: pyrB (BN117_1938), pyrB (BN117_4004).
3) N-Carbamoyl-L-aspartate <=> (S)-Dihydroorotate. (S)-Dihydroorotate + H2O <=> N-Carbamoyl-L-aspartate (R01993, EC 3.5.2.3). Catalysed by dihydroorotase: pyrC (BN117_0922), pyrC (BN117_4003).
4) (S)-Dihydroorotate <=> Orotate. (S)-Dihydroorotate + Quinone <=> Orotate + Hydroquinone (R01868, EC 1.3.5.2). Catalysed by dihydroorotate dehydrogenase: pyrD (BN117_1125).
5) Orotate + 5-Phospho-alpha-D-ribose 1-diphosphate <=> Orotidine 5'-phosphate. Orotidine 5'-phosphate + Diphosphate <=> Orotate + 5-Phospho-alpha-D-ribose 1-diphosphate (R01870, EC 2.4.2.10). Catalysed by orotate phosphoribosyltransferase: pyrE (BN117_4134).
6) Orotidine 5'-phosphate <=> UMP. Orotidine 5'-phosphate <=> UMP + CO2 (R00965, EC 4.1.1.23). Catalysed by orotidine-5'-phosphate decarboxylase: pyrF (BN117_0902).

[Leucine degradation, leucine => acetoacetate + acetyl-CoA (module M00036, partly present)]
1) L-Leucine <=> 4-Methyl-2-oxopentanoate. L-Leucine + 2-Oxoglutarate <=> 4-Methyl-2-oxopentanoate + L-Glutamate (R01090, EC 2.6.1.42). Catalysed by branched-chain amino acid aminotransferase: ilvE, BN117_3305.
2) 4-Methyl-2-oxopentanoate + Enzyme N6-(lipoyl)lysine => [Dihydrolipoyllysine-residue (2-methylpropanoyl)transferase] S-(3-methylbutanoyl)dihydrolipoyllysine. Reaction R07601 then R07602.
3) [Dihydrolipoyllysine-residue (2-methylpropanoyl)transferase] S-(3-methylbutanoyl)dihydrolipoyllysine <=> 3-Methylbutanoyl-CoA + Enzyme N6-(dihydrolipoyl)lysine. Reaction R04097.
4) Enzyme N6-(dihydrolipoyl)lysine <=> Enzyme N6-(lipoyl)lysine. Reaction R07618 (lpdA, BN117_2745, odhL), as in step 6 of module M00009.
5) From the product of step 3: 3-Methylbutanoyl-CoA <=> 3-Methylcrotonyl-CoA. 3-Methylbutanoyl-CoA + FAD <=> 3-Methylcrotonyl-CoA + FADH2 (R04095, EC 1.3.8.4, 1.3.8.7). Catalysed by acyl-CoA dehydrogenase: BN117_0579, BN117_2866, BN117_3597, BN117_3858, BN117_4015, BN117_4302; isovaleryl-CoA dehydrogenase: ivd (BN117_4492).
6) 3-Methylcrotonyl-CoA <=> 3-Methylglutaconyl-CoA. ATP + 3-Methylcrotonyl-CoA + HCO3- <=> ADP + Orthophosphate + 3-Methylglutaconyl-CoA (R04138, EC 6.4.1.4). Catalysed by 3-methylcrotonyl-CoA carboxylase beta subunit: accB (BN117_4495).
7) 3-Methylglutaconyl-CoA <=> (S)-3-Hydroxy-3-methylglutaryl-CoA. (S)-3-Hydroxy-3-methylglutaryl-CoA <=> 3-Methylglutaconyl-CoA + H2O (R02085, EC 4.2.1.18). Catalysed by methylglutaconyl-CoA hydratase: BN117_2770.
8) (S)-3-Hydroxy-3-methylglutaryl-CoA <=> Acetoacetate. (S)-3-Hydroxy-3-methylglutaryl-CoA <=> Acetyl-CoA + Acetoacetate (R01360, EC 4.1.3.4). Catalysed by hydroxymethylglutaryl-CoA lyase: hmgcL (BN117_0238), BN117_0504, BN117_0592, hmgL (BN117_0672), hmgL (BN117_2859).

[NAD biosynthesis, tryptophan => quinolinate => NAD (module M00912, partly present)]
1) L-Tryptophan <=> L-Formylkynurenine. L-Tryptophan + Oxygen <=> L-Formylkynurenine (R00678, EC 1.13.11.11). Catalysed by tryptophan 2,3-dioxygenase: BN117_3013.
2) L-Formylkynurenine <=> L-Kynurenine. L-Formylkynurenine + H2O <=> Formate + L-Kynurenine (R01959, EC 3.5.1.9). Catalysed by arylformamidase: BN117_3012.
3) L-Kynurenine <=> 3-Hydroxy-L-kynurenine. Reaction R01960.
4) 3-Hydroxy-L-kynurenine <=> 3-Hydroxyanthranilate. 3-Hydroxy-L-kynurenine + H2O <=> 3-Hydroxyanthranilate + L-Alanine (R02668, EC 3.7.1.3). Catalysed by kynureninase: BN117_0241.
5) 3-Hydroxyanthranilate <=> 2-Amino-3-carboxymuconate semialdehyde. Reaction R02665.
6) 2-Amino-3-carboxymuconate semialdehyde <=> Quinolinate. Quinolinate + H2O <=> 2-Amino-3-carboxymuconate semialdehyde (R04293). Non-enzymatic.
7) Quinolinate <=> Nicotinate D-ribonucleotide. Nicotinate D-ribonucleotide + Diphosphate + CO2 <=> Quinolinate + 5-Phospho-alpha-D-ribose 1-diphosphate (R03348, EC 2.4.2.19). Catalysed by nicotinate-nucleotide pyrophosphorylase (carboxylating): nadC (BN117_3894).
8) Nicotinate D-ribonucleotide <=> Deamino-NAD+. ATP + Nicotinate D-ribonucleotide <=> Diphosphate + Deamino-NAD+ (R03005, EC 2.7.7.18). Catalysed by nicotinate-nucleotide adenylyltransferase: nadD (BN117_1745).
9) Deamino-NAD+ <=> NAD+. ATP + Deamino-NAD+ + L-Glutamine + H2O <=> AMP + Diphosphate + NAD+ + L-Glutamate (R00257, EC 6.3.5.1). Catalysed by NAD+ synthase (glutamine-hydrolysing): BN117_2367.

[Thiamine biosynthesis, prokaryotes, AIR (+ DXP/tyrosine) => TMP/TPP (module M00127, partly present)]
1) Sulfur-carrier protein <=> Adenylyl-[sulfur-carrier protein]. Reaction R07459.
2) Adenylyl-[sulfur-carrier protein] <=> Thiocarboxy-[sulfur-carrier protein]. Reaction R07461.
3) New starting compound: L-Tyrosine <=> Iminoglycine. Reaction R10246.
4) 1-Deoxy-D-xylulose 5-phosphate + Iminoglycine + Thiocarboxy-[sulfur-carrier protein] <=> 2-[(2R,5Z)-2-Carboxy-4-methylthiazol-5(2H)-ylidene]ethyl phosphate. 1-Deoxy-D-xylulose 5-phosphate + Iminoglycine + Thiocarboxy-[sulfur-carrier protein] <=> 2-[(2R,5Z)-2-Carboxy-4-methylthiazol-5(2H)-ylidene]ethyl phosphate + Sulfur-carrier protein + 2 H2O (R10247, EC 2.8.1.10). Catalysed by thiazole synthase: thiG (BN117_4060).
5) 2-[(2R,5Z)-2-Carboxy-4-methylthiazol-5(2H)-ylidene]ethyl phosphate <=> 2-(2-Carboxy-4-methylthiazol-5-yl)ethyl phosphate. Reaction R09977.
6) New starting compound: Aminoimidazole ribotide <=> 4-Amino-2-methyl-5-(phosphooxymethyl)pyrimidine. Aminoimidazole ribotide + S-Adenosyl-L-methionine <=> 4-Amino-2-methyl-5-(phosphooxymethyl)pyrimidine + 5'-Deoxyadenosine + L-Methionine + Formate + CO (R03472, EC 4.1.99.17). Catalysed by phosphomethylpyrimidine synthase: thiC (BN117_0299).
7) 4-Amino-2-methyl-5-(phosphooxymethyl)pyrimidine <=> 4-Amino-5-hydroxymethyl-2-methylpyrimidine diphosphate. ATP + 4-Amino-2-methyl-5-(phosphooxymethyl)pyrimidine <=> ADP + 4-Amino-5-hydroxymethyl-2-methylpyrimidine diphosphate (R04509, EC 2.7.4.7). Catalysed by hydroxymethylpyrimidine/phosphomethylpyrimidine kinase: thiD (BN117_4008), thiD (BN117_4061).
8) 4-Amino-5-hydroxymethyl-2-methylpyrimidine diphosphate + 2-(2-Carboxy-4-methylthiazol-5-yl)ethyl phosphate <=> Thiamin monophosphate. 4-Amino-5-hydroxymethyl-2-methylpyrimidine diphosphate + 2-(2-Carboxy-4-methylthiazol-5-yl)ethyl phosphate <=> Thiamin monophosphate + Diphosphate + CO2 (R10712, EC 2.5.1.3). Catalysed by thiamine-phosphate pyrophosphorylase: thiE (BN117_4009).
9) Thiamin monophosphate <=> Thiamin diphosphate. ATP + Thiamin monophosphate <=> ADP + Thiamin diphosphate (R00617, EC 2.7.4.16). Catalysed by thiamine-monophosphate kinase: thiL (BN117_0899).

[Pyridoxal phosphate biosynthesis, erythrose-4P => pyridoxal-P (module M00124, partly present)]
1) D-Erythrose 4-phosphate <=> 4-Phospho-D-erythronate. Reaction R01825.
2) 4-Phospho-D-erythronate <=> 2-Oxo-3-hydroxy-4-phosphobutanoate. Reaction R04210.
3) 2-Oxo-3-hydroxy-4-phosphobutanoate <=> O-Phospho-4-hydroxy-L-threonine. O-Phospho-4-hydroxy-L-threonine + 2-Oxoglutarate <=> 2-Oxo-3-hydroxy-4-phosphobutanoate + L-Glutamate (R05085, EC 2.6.1.52). Catalysed by phosphoserine aminotransferase: serC.
4) O-Phospho-4-hydroxy-L-threonine <=> 2-Amino-3-oxo-4-phosphonooxybutyrate. O-Phospho-4-hydroxy-L-threonine + NAD+ <=> 2-Amino-3-oxo-4-phosphonooxybutyrate + NADH + H+ (R05681, EC 1.1.1.262). Catalysed by 4-hydroxythreonine-4-phosphate dehydrogenase: BN117_1799.
5) 2-Amino-3-oxo-4-phosphonooxybutyrate <=> 3-Amino-2-oxopropyl phosphate. 2-Amino-3-oxo-4-phosphonooxybutyrate <=> 3-Amino-2-oxopropyl phosphate + CO2 (R07406, EC 1.1.1.262). Catalysed by 4-hydroxythreonine-4-phosphate dehydrogenase: BN117_1799.
6) 3-Amino-2-oxopropyl phosphate <=> Pyridoxine phosphate. 3-Amino-2-oxopropyl phosphate + 1-Deoxy-D-xylulose 5-phosphate <=> Pyridoxine phosphate + Orthophosphate + 2 H2O (R05838, EC 2.6.99.2). Catalysed by pyridoxine 5-phosphate synthase: pdxJ (BN117_3098).
7) Pyridoxine phosphate <=> Pyridoxal phosphate. Pyridoxine phosphate + Oxygen <=> Hydrogen peroxide + Pyridoxal phosphate (R00278, EC 1.4.3.5). Catalysed by pyridoxamine 5'-phosphate oxidase: pdxH (BN117_1058).

[GABA (gamma-Aminobutyrate) shunt (module M00027, partly present)]
1) L-Glutamate <=> 4-Aminobutanoate. Reaction R00261.
2) 4-Aminobutanoate <=> Succinate semialdehyde. 4-Aminobutanoate + 2-Oxoglutarate <=> Succinate semialdehyde + L-Glutamate (R01648, EC 2.6.1.19). Catalysed by 4-aminobutyrate aminotransferase: goaG (BN117_1510); 4-aminobutyrate aminotransferase / (S)-3-amino-2-methylpropionate transaminase / 5-aminovalerate transaminase: BN117_1757. Alternatively: 4-Aminobutanoate + Pyruvate <=> Succinate semialdehyde + L-Alanine (R10178, EC 2.6.1.96). Catalysed by 4-aminobutyrate---pyruvate transaminase: BN117_1750.
3) Succinate semialdehyde <=> Succinate. Succinate semialdehyde + NAD+ + H2O <=> Succinate + NADH + H+ (R00713, EC 1.2.1.16). Catalysed by succinate-semialdehyde dehydrogenase / glutarate-semialdehyde dehydrogenase: BN117_0040, gabD (BN117_1509). Alternatively: Succinate semialdehyde + NADP+ + H2O <=> Succinate + NADPH + H+ (R00714, EC 1.2.1.16, 1.2.1.79). Catalysed by succinate-semialdehyde dehydrogenase / glutarate-semialdehyde dehydrogenase: BN117_0040, gabD.

[Homoprotocatechuate degradation, homoprotocatechuate => 2-oxohept-3-enedioate (module M00533, partly present)]
1) 3,4-Dihydroxyphenylacetate <=> 2-Hydroxy-5-carboxymethylmuconate semialdehyde. 3,4-Dihydroxyphenylacetate + Oxygen <=> 2-Hydroxy-5-carboxymethylmuconate semialdehyde (R03303, EC 1.13.11.15). Catalysed by 3,4-dihydroxyphenylacetate 2,3-dioxygenase: hpaD (BN117_0695).
2) 2-Hydroxy-5-carboxymethylmuconate semialdehyde <=> 5-Carboxymethyl-2-hydroxymuconate. Reaction R04418.
3) 5-Carboxymethyl-2-hydroxymuconate <=> 5-Carboxy-2-oxohept-3-enedioate (R04379, EC 5.3.3.10). Catalysed by 5-carboxymethyl-2-hydroxymuconate isomerase: hpaF (BN117_0696).
4) 5-Carboxy-2-oxohept-3-enedioate <=> 2-Hydroxyhepta-2,4-dienedioate. 5-Carboxy-2-oxohept-3-enedioate <=> 2-Hydroxyhepta-2,4-dienedioate + CO2 (R04380, EC 4.1.1.68). Catalysed by 5-oxopent-3-ene-1,2,5-tricarboxylate decarboxylase / 2-hydroxyhepta-2,4-diene-1,7-dioate isomerase: hpaG (BN117_0692), BN117_0693.
5) 2-Hydroxyhepta-2,4-dienedioate <=> 2-Oxohept-3-enedioate. 2-Oxohept-3-enedioate <=> 2-Hydroxyhepta-2,4-dienedioate (R04134, EC 5.3.3.-). Catalysed by 5-oxopent-3-ene-1,2,5-tricarboxylate decarboxylase / 2-hydroxyhepta-2,4-diene-1,7-dioate isomerase: hpaG, BN117_0693.

[Adenine ribonucleotide degradation, AMP => Urate (module M00958, partly present)]
1) AMP <=> IMP. Reaction R00181.
2) IMP <=> Inosine. IMP + H2O <=> Inosine + Orthophosphate (R01126, EC 3.1.3.5). Catalysed by 5'-nucleotidase: BN117_0428; 5'/3'-nucleotidase: surE (BN117_2755).
3) From the substrate of step 1: AMP <=> Adenosine. AMP + H2O <=> Adenosine + Orthophosphate (R00183, EC 3.1.3.5). Catalysed by 5'-nucleotidase: BN117_0428; 5'/3'-nucleotidase: surE.
4) Adenosine <=> Inosine. Adenosine + H2O <=> Inosine + Ammonia (R01560, EC 3.5.4.4). Catalysed by purine-nucleoside/S-methyl-5'-thioadenosine phosphorylase / adenosine deaminase: BN117_3161.
5) Inosine <=> Hypoxanthine. Inosine + Orthophosphate <=> Hypoxanthine + alpha-D-Ribose 1-phosphate (R01863, EC 2.4.2.1). Catalysed by purine-nucleoside/S-methyl-5'-thioadenosine phosphorylase / adenosine deaminase: BN117_3161.
6) Hypoxanthine <=> Xanthine. Reaction R01768 or R01769.
7) Xanthine <=> Urate. Reaction R02103 or R02107.

[C1-unit interconversion, prokaryotes (module M00140, partly present)]
1) Tetrahydrofolate <=> 5,10-Methylenetetrahydrofolate. Reaction R00945 (glyA), as in step 6 of module M00532.
2) 5,10-Methylenetetrahydrofolate <=> 5,10-Methenyltetrahydrofolate. 5,10-Methylenetetrahydrofolate + NADP+ <=> 5,10-Methenyltetrahydrofolate + NADPH (R01220, EC 1.5.1.5). Catalysed by methylenetetrahydrofolate dehydrogenase (NADP+) / methenyltetrahydrofolate cyclohydrolase: BN117_1156, folD (BN117_2391).
3) 5,10-Methenyltetrahydrofolate <=> 10-Formyltetrahydrofolate. 5,10-Methenyltetrahydrofolate + H2O <=> 10-Formyltetrahydrofolate + H+ (R01655, EC 3.5.4.9). Catalysed by methylenetetrahydrofolate dehydrogenase (NADP+) / methenyltetrahydrofolate cyclohydrolase: BN117_1156, folD.
